Pyruvate metabolism - Rhodococcus erythropolis PR4
KEGG pathway rer00620
Organism: Rhodococcus erythropolis PR4 (Prokaryotes > Bacteria > Actinomycetota > Rhodococcus)
The steps and any description are KEGG's general ones. This genome's genes are matched to them by orthology.
Class: Metabolism > Carbohydrate metabolism

## Pyruvate oxidation, pyruvate => acetyl-CoA (module M00307, complete in this genome)
(1) Pyruvate + Thiamin diphosphate => 2-(alpha-Hydroxyethyl)thiamine diphosphate. Pyruvate + Thiamin diphosphate <=> 2-(alpha-Hydroxyethyl)thiamine diphosphate + CO2 (R00014, EC 1.2.4.1). Catalysed by pyruvate dehydrogenase E1 component: RER_00600, aceE (RER_36700).
(2) 2-(alpha-Hydroxyethyl)thiamine diphosphate + Enzyme N6-(lipoyl)lysine <=> [Dihydrolipoyllysine-residue acetyltransferase] S-acetyldihydrolipoyllysine + Thiamin diphosphate (R03270, EC 1.2.4.1). Catalysed by pyruvate dehydrogenase E1 component: RER_00600, aceE.
(3) [Dihydrolipoyllysine-residue acetyltransferase] S-acetyldihydrolipoyllysine <=> Acetyl-CoA + Enzyme N6-(dihydrolipoyl)lysine. Acetyl-CoA + Enzyme N6-(dihydrolipoyl)lysine <=> CoA + [Dihydrolipoyllysine-residue acetyltransferase] S-acetyldihydrolipoyllysine (R02569, EC 2.3.1.12). Catalysed by pyruvate dehydrogenase E2 component (dihydrolipoyllysine-residue acetyltransferase): RER_36170, acoC (RER_45950).
Alternative to steps 1-3: Pyruvate => Acetyl-CoA. Pyruvate + CoA + NAD+ <=> Acetyl-CoA + CO2 + NADH + H+ (R00209, EC 1.2.1.104). Catalysed by pyruvate dehydrogenase E1 component: RER_00600, aceE; dihydrolipoyl dehydrogenase: lpd (RER_15390), lpd (RER_45940), lpd (RER_59830); pyruvate dehydrogenase E2 component (dihydrolipoyllysine-residue acetyltransferase): RER_36170, acoC.
(4) Enzyme N6-(dihydrolipoyl)lysine <=> Enzyme N6-(lipoyl)lysine. Enzyme N6-(dihydrolipoyl)lysine + NAD+ <=> Enzyme N6-(lipoyl)lysine + NADH + H+ (R07618, EC 1.8.1.4). Catalysed by dihydrolipoyl dehydrogenase: lpd.

## Phosphate acetyltransferase-acetate kinase pathway, acetyl-CoA => acetate (module M00579, complete in this genome)
(1) Acetyl-CoA <=> Acetyl phosphate. Acetyl-CoA + Orthophosphate <=> CoA + Acetyl phosphate (R00230, EC 2.3.1.8). Catalysed by phosphate acetyltransferase: pta (RER_14720).
(2) Acetyl phosphate <=> Acetate. ATP + Acetate <=> ADP + Acetyl phosphate (R00315, EC 2.7.2.1). Catalysed by acetate kinase: ackA (RER_14730).

## CAM (Crassulacean acid metabolism), dark (module M00168, complete in this genome)
(1) Phosphoenolpyruvate + CO2 => Oxaloacetate. Orthophosphate + Oxaloacetate <=> H2O + Phosphoenolpyruvate + CO2 (R00345, EC 4.1.1.31). Catalysed by phosphoenolpyruvate carboxylase: ppc (RER_30340).
(2) Oxaloacetate <=> (S)-Malate. (S)-Malate + NAD+ <=> Oxaloacetate + NADH + H+ (R00342, EC 1.1.1.37). Catalysed by malate dehydrogenase: mdh (RER_29370).

## Further reactions
Pyruvate <=> Phosphoenolpyruvate. ATP + Pyruvate + Orthophosphate <=> AMP + Phosphoenolpyruvate + Diphosphate (R00206, EC 2.7.9.1). Catalysed by pyruvate, orthophosphate dikinase: RER_08030.
Pyruvate <=> Phosphoenolpyruvate. ATP + Pyruvate + H2O <=> AMP + Phosphoenolpyruvate + Orthophosphate (R00199, EC 2.7.9.2). Catalysed by pyruvate, water dikinase: ppsA (RER_33970).
Phosphoenolpyruvate => Pyruvate. ATP + Pyruvate <=> ADP + Phosphoenolpyruvate (R00200, EC 2.7.1.40). Catalysed by pyruvate kinase: pyk (RER_33460).
Acetyl phosphate => Acetate. Acetyl phosphate + H2O <=> Acetate + Orthophosphate (R00317, EC 3.6.1.7). Catalysed by acylphosphatase: acyP (RER_24360).
Acetate <=> Acetyl adenylate. ATP + Acetate <=> Diphosphate + Acetyl adenylate (R00316, EC 6.2.1.1). Catalysed by acetyl-CoA synthetase: acs (RER_04960), RER_25580, RER_57420.
Acetyl adenylate <=> Acetyl-CoA. Acetyl adenylate + CoA <=> AMP + Acetyl-CoA (R00236, EC 6.2.1.1). Catalysed by acetyl-CoA synthetase: acs, RER_25580, RER_57420.
Acetyl-CoA => Acetoacetyl-CoA. 2 Acetyl-CoA <=> CoA + Acetoacetyl-CoA (R00238, EC 2.3.1.9). Catalysed by acetyl-CoA C-acetyltransferase: RER_02080, fadA (RER_03800), RER_04010, RER_09300, fadA (RER_11210), RER_12070, RER_38940, RER_42680, RER_43480, RER_44940, RER_44950, RER_51850, RER_52080, pcaF (RER_52910).
Acetyl-CoA => (S)-Malate. (S)-Malate + CoA <=> Acetyl-CoA + H2O + Glyoxylate (R00472, EC 2.3.3.9). Catalysed by malate synthase: glcB (RER_32170).
(S)-Malate <=> Pyruvate. (S)-Malate + NAD+ <=> Pyruvate + CO2 + NADH + H+ (R00214, EC 1.1.1.38). Catalysed by malate dehydrogenase (oxaloacetate-decarboxylating): RER_41320.
Pyruvate => Oxaloacetate. ATP + Pyruvate + HCO3- <=> ADP + Orthophosphate + Oxaloacetate (R00344, EC 6.4.1.1). Catalysed by pyruvate carboxylase: pyc (RER_24250).
Pyruvate => Acetate. Pyruvate + Ubiquinone + H2O <=> Acetate + Ubiquinol + CO2 (R03145, EC 1.2.5.1). Catalysed by pyruvate dehydrogenase (quinone): poxB (RER_35280).
Acetate <=> Acetyl-CoA. Succinyl-CoA + Acetate <=> Acetyl-CoA + Succinate (R10343, EC 2.8.3.18). Catalysed by succinyl-CoA:acetate CoA-transferase: RER_55980.
Acetyl-CoA => Malonyl-CoA. ATP + Acetyl-CoA + HCO3- <=> ADP + Orthophosphate + Malonyl-CoA (R00742, EC 6.4.1.2). Catalysed by acetyl-CoA carboxylase biotin carboxyl carrier protein: RER_21880; acetyl-CoA/propionyl-CoA/long-chain acyl-CoA carboxylase, biotin carboxylase, biotin carboxyl carrier protein: accA (RER_21210); acetyl-CoA/propionyl-CoA carboxylase carboxyl transferase subunit: RER_36750.
Acetyl-CoA => alpha-Isopropylmalate. alpha-Isopropylmalate + CoA <=> Acetyl-CoA + 3-Methyl-2-oxobutanoic acid + H2O (R01213, EC 2.3.3.13). Catalysed by 2-isopropylmalate synthase: leuA (RER_04110), leuA (RER_10720).
Phosphoenolpyruvate => Pyruvate. Nucleoside triphosphate + Pyruvate <=> NDP + Phosphoenolpyruvate (R02320, EC 2.7.1.40). Catalysed by pyruvate kinase: pyk.
Oxaloacetate <=> Phosphoenolpyruvate. GTP + Oxaloacetate <=> GDP + Phosphoenolpyruvate + CO2 (R00431, EC 4.1.1.32). Catalysed by phosphoenolpyruvate carboxykinase (GTP): pckG (RER_10900).
Oxaloacetate <=> Phosphoenolpyruvate. ITP + Oxaloacetate <=> IDP + Phosphoenolpyruvate + CO2 (R00726, EC 4.1.1.32). Catalysed by phosphoenolpyruvate carboxykinase (GTP): pckG.
(S)-Malate <=> Fumarate. (S)-Malate <=> Fumarate + H2O (R01082, EC 4.2.1.2). Catalysed by fumarate hydratase, class I: RER_42110; fumarate hydratase, class II: fumC (RER_42400).
(S)-Malate <=> Oxaloacetate. (S)-Malate + FAD <=> Oxaloacetate + FADH2 (R01257, EC 1.1.5.4). Catalysed by malate dehydrogenase (quinone): mqo (RER_26040).
(S)-Lactate => Acetate. (S)-Lactate + Oxygen <=> Acetate + CO2 + H2O (R00319, EC 1.13.12.4). Catalysed by lactate 2-monooxygenase: RER_02640.
(S)-Lactate <=> Pyruvate. (S)-Lactate + NAD+ <=> Pyruvate + NADH + H+ (R00703, EC 1.1.1.27). Catalysed by L-lactate dehydrogenase: ldh (RER_42180).
Ethanol <=> Acetaldehyde. Ethanol + NADP+ <=> Acetaldehyde + NADPH + H+ (R00746, EC 1.1.1.2). Catalysed by alcohol dehydrogenase (NADP+): RER_08360, RER_15770.
Acetaldehyde <=> Acetyl-CoA. Acetaldehyde + CoA + NAD+ <=> Acetyl-CoA + NADH + H+ (R00228, EC 1.2.1.10). Catalysed by acetaldehyde dehydrogenase: RER_07400, RER_57570.
Acetaldehyde <=> Acetate. Acetaldehyde + NAD+ + H2O <=> Acetate + NADH + H+ (R00710, EC 1.2.1.3). Catalysed by aldehyde dehydrogenase (NAD+): RER_05180, RER_07880, RER_08320, RER_08350, RER_11020, RER_33820, RER_49300, RER_57290, RER_pREL1-02580.
Acetaldehyde <=> Acetate. Acetaldehyde + NADP+ + H2O <=> Acetate + NADPH + H+ (R00711, EC 1.2.1.-). Catalysed by aldehyde dehydrogenase: RER_18100.
Ethanol <=> Acetaldehyde. Ethanol + NAD+ <=> Acetaldehyde + NADH + H+ (R00754, EC 1.1.1.1). Catalysed by S-(hydroxymethyl)glutathione dehydrogenase / alcohol dehydrogenase: RER_36780; alcohol dehydrogenase, propanol-preferring: adh (RER_23910), RER_34240, RER_56820.
(R)-S-Lactoylglutathione => (R)-Lactate. (R)-S-Lactoylglutathione + H2O <=> Glutathione + (R)-Lactate (R01736, EC 3.1.2.6). Catalysed by hydroxyacylglutathione hydrolase: RER_29340.

## Modules complete in this genome
Phosphate acetyltransferase-acetate kinase pathway, acetyl-CoA => acetate (M00579)
CAM (Crassulacean acid metabolism), dark (M00168)
Pyruvate oxidation, pyruvate => acetyl-CoA (M00307)
